LPL_RA7 (Devlin-Moyer/macaw): pyrimidine deoxyribonucleotide phosphorylation
Organism: Lactiplantibacillus plantarum WCFS1
4 reactions and 3 genes.

- ATP + dCMP => ADP + dCDP in the system. dCMP kinase (EC 2.7.4.25, 2.7.4.14, 2.7.4.13), encoded by lp_1883.
- ATP + dCDP => ADP + dCTP in the system. dCDP kinase (EC 2.7.4.6), encoded by lp_0242.
- ATP + dTMP => ADP + dTDP in the system. thymidylate kinase;dTMP kinase (EC 2.7.4.12, 2.7.4.13, 2.7.4.9), encoded by lp_0703.
- ATP + dTDP => ADP + dTTP in the system. dTDP kinase (EC 2.7.4.6), encoded by lp_0242.